A KEGG organism pathway
Organism: Ligilactobacillus salivarius JCM1046 (Prokaryotes > Bacteria > Bacilli > Ligilactobacillus)
Genes are placed on KEGG's reference pathway by orthology. The organism may not use every step.

## Reactions
1-Hydroxymethylnaphthalene => 1-Naphthaldehyde. 1-Hydroxymethylnaphthalene + NAD+ <=> 1-Naphthaldehyde + NADH + H+ (R06917, EC 1.1.1.1). Catalysed by acetaldehyde dehydrogenase / alcohol dehydrogenase: LSJ_2149c.
(2-Naphthyl)methanol => 2-Naphthaldehyde. (2-Naphthyl)methanol + NAD+ <=> 2-Naphthaldehyde + NADH + H+ (R06927, EC 1.1.1.1). Catalysed by acetaldehyde dehydrogenase / alcohol dehydrogenase: LSJ_2149c.

## Compounds on the reference map, across all species
Catechol; Succinyl-CoA; 2,5-Dihydroxybenzoate; Salicylate; Naphthalene; (2-Naphthyl)methanol; 2,3-Dihydroxytoluene; Naphthalene-1,2-diol; 1-Hydroxy-2-naphthoate; cis-1,2-Dihydronaphthalene-1,2-diol; Salicylaldehyde; trans-o-Hydroxybenzylidenepyruvate; 2-Hydroxychromene-2-carboxylate; 4-Methylcatechol; 1-Methylnaphthalene; cis-1,2-Dihydroxy-1,2-dihydro-8-methylnaphthalene; 1,2-Dihydroxy-8-methylnaphthalene; 2-Hydroxy-8-methylchromene-2-carboxylate; 2-Hydroxy-3-methylbenzalpyruvate; 3-Methylsalicylaldehyde; 3-Methylsalicylate; 1-Hydroxymethylnaphthalene; 1-Naphthaldehyde; 1-Naphthoic acid; cis-1,2-Dihydroxy-1,2-dihydro-8-carboxynaphthalene; 1,2-Dihydroxy-8-carboxynaphthalene; 2-Carboxy-2-hydroxy-8-carboxychromene; 2-Hydroxy-3-carboxybenzalpyruvate; 3-Formylsalicylic acid; 2-Hydroxyisophthalic acid; 2-Methylnaphthalene; 2-Naphthaldehyde; 4-Formylsalicylic acid; 2-Naphthoic acid; cis-1,2-Dihydroxy-1,2-dihydro-7-methylnaphthalene; 4-Methylsalicylate; cis-1,2-Dihydroxy-1,2-dihydro-7-hydroxymethylnaphthalene; 1,2-Dihydroxy-7-hydroxymethylnaphthalene; 2-Hydroxy-7-hydroxymethylchromene-2-carboxylate; 2-Hydroxy-4-hydroxymethylbenzalpyruvate; 4-Hydroxymethylsalicylaldehyde; 4-Hydroxymethylsalicylate; 4-Hydroxymethylcatechol; 5,6,7,8-Tetrahydro-2-naphthoic acid; cis-2-Carboxycyclohexyl-acetic acid; Decahydro-2-naphthoic acid; Tetralin; 2-Naphtylmethylsuccinic acid; Naphthyl-2-methyl-succinyl-CoA; Naphthyl-2-methylene-succinyl-CoA; Naphthyl-2-hydroxymethyl-succinyl CoA; Naphthyl-2-oxomethyl-succinyl-CoA; 2-Naphthoyl-CoA; 1,6-Naphthalenedisulfonic acid; 2,6-Naphthalenedisulfonic acid; 1,2-Dihydroxynaphthalene-6-sulfonate; (Z)-4-(2-Hydroxy-5-sulfonatophenyl)-2-oxo-3-butenoate; 5-Sulfosalicylate; 1-Naphthalenesulfonic acid; 2-Naphthalenesulfonic acid

The pathway described above: Naphthalene degradation - Ligilactobacillus salivarius JCM1046
KEGG pathway lsj00626
Class: Metabolism > Xenobiotics biodegradation and metabolism

## Related pathways
Tyrosine metabolism; Benzoate degradation; Xylene degradation
